Model Exported from COBRA Toolbox (hongzhonglu/yeast_GEM_multi_omics_analysis): Riboflavin metabolism
Organism: Saccharomyces cerevisiae S288C
10 reactions and 12 genes.

1. 3,4-dihydroxy-2-butanone-4-phosphate synthase (r_0038)
   D-ribulose 5-phosphate → 2-hydroxy-3-oxobutyl phosphate + formate + H+  (cytoplasm)
   Genes: RIB3

2. riboflavin synthase (r_0967)
   2-hydroxy-3-oxobutyl phosphate + 5-amino-6-(D-ribitylamino)uracil → 6,7-dimethyl-8-(1-D-ribityl)lumazine + H+ + 2 H2O + phosphate  (cytoplasm)
   Genes: RIB4
   Note: model.S(601,738) curated (PR #222)

3. riboflavin synthase (r_0968)
   2 6,7-dimethyl-8-(1-D-ribityl)lumazine + H+ → 5-amino-6-(D-ribitylamino)uracil + riboflavin  (cytoplasm)
   Genes: RIB5
   Note: model.S(601,739) curated (PR #222)

4. riboflavin-5-phosphate phosphohydrolase (r_4216)
   FMN + H2O ⇌ phosphate + riboflavin  (cytoplasm)
   Genes: DIA3
   Note: added after new annotation (PR #142)

5. acid phosphatase (secreted) (r_0116)
   FMN + H2O → phosphate + riboflavin  (cytoplasm)
   Genes: PHO5 or PHO11 or PHO3 or PHO12

6. FMN adenylyltransferase (r_0440)
   ATP + FMN + H+ → diphosphate + FAD  (cytoplasm)
   Genes: FAD1

7. GTP cyclohydrolase II (r_0525)
   GTP + 3 H2O → 2,5-diamino-4-hydroxy-6-(5-phosphoribosylamino)pyrimidine + diphosphate + formate + 2 H+  (cytoplasm)
   Genes: RIB1

8. 2,5-diamino-6-ribosylamino-4(3H)-pyrimidinone 5'-phosphate reductase (NADPH) (r_0015)
   2,5-diamino-4-hydroxy-6-(5-phosphoribosylamino)pyrimidine + H+ + NADPH → 2,5-diamino-6-(5-phosphono)ribitylamino-4(3H)-pyrimidinone + NADP(+)  (cytoplasm)
   Genes: RIB7

9. 2,5-diamino-6-ribitylamino-4(3H)-pyrimidinone 5'-phosphate deaminase (r_0014)
   2,5-diamino-6-(5-phosphono)ribitylamino-4(3H)-pyrimidinone + H+ + H2O → 5-amino-6-(5-phosphoribitylamino)uracil + ammonium  (cytoplasm)
   Genes: RIB2
   Note: KEGG ID curated (PR #220)

10. pyrimidine phosphatase (r_2030)
   5-amino-6-(5-phosphoribitylamino)uracil + H2O → 5-amino-6-(D-ribitylamino)uracil + phosphate  (cytoplasm)